AGORA2 Bacillus cereus ATCC 14579: Exchange/demand reaction
Organism: Bacillus cereus ATCC 14579
188 reactions and 153 genes.

reaction | equation | compartment | EC | gene rule | PMID
Demand for ATP, Cytosolic | ATP + Water => ADP + proton + hydrogenphosphate | cytosol | - | - | -
DNA replication | => DNA replication | cytosol | - | unknown gene and (BC5475 or BC2154 or NP_835128.1 or NP_831920.1) and BC4321 and BC3866 and unknown gene and (NP_829915.1 or BC0006) and (BC4057 or NP_833775.1) and BC0001 and (BC2564 or BC4579) and BC4605 and (BC2693 or BC0002) and (BC4058 or NP_833776.1) and (BC3831 or NP_833552.1) and (NP_829914.1 or BC0005) and BC0037 and (BC1510 or BC3728 or BC2313) and BC0340 and (BC4290 or NP_834002.1) and (BC0024 or NP_829926.1) and (NP_833567.1 or BC3846) and BC3596 and BC3597 and BC0341 | -
Protein biosynthesis | => Protein biosynthesis | cytosol | - | BC3825 and (BC3864 or NP_832387.1 or NP_833585.1) and BC0131 and (NP_830278.1 or NP_833539.1) and (NP_833056.1 or BC4398 or NP_834110.1) and BC0144 and BC3923 and BC0138 and (NP_834095.1 or BC4383) and BC5474 and BC4320 and BC0164 and (NP_834177.1 or BC4465) and BC0132 and BC0352 and (NP_835025.1 or BC5364) and BC5471 and BC0351 and BC5490 and BC0148 and BC4436 and BC5476 and BC0146 and (NP_829921.1 or BC0017) and BC0150 and BC4561 and BC0070 and BC4438 and unknown gene and BC0159 and BC4573 and (NP_834282.1 or BC2322 or BC4576 or NP_832085.1) and (NP_834730.1 or BC4657 or BC5062 or NP_834363.1) and BC4655 and BC0145 and BC4574 and BC4307 and BC0156 and BC5331 and BC0130 and BC0119 and (BC4559 or NP_834265.1) and BC0136 and (NP_834109.1 or BC4397 or BC2169 or NP_831934.1) and (NP_829989.1 or BC0108) and BC0165 and (NP_829991.1 or BC0110) and BC3842 and BC0118 and BC0133 and BC3806 and BC0143 and BC0350 and (NP_834441.1 or BC4737) and BC0125 and BC0149 and (NP_834702.1 or NP_829940.1 or BC0043) and BC4560 and BC0084 and BC0120 and BC0157 and (BC4263 or BC4339) and (NP_833079.2 or BC3340) and BC0140 and BC0142 and BC0141 and (NP_833615.1 or BC3895 or BC2164 or NP_831929.1) and BC0134 and BC3838 and BC0135 and BC0147 and unknown gene and BC0137 and BC0126 and BC0155 and BC3856 and BC0139 | -
RNA transcription | => RNA transcription | cytosol | - | BC0123 and BC3814 and (BC4289 or NP_834001.1) and BC1536 and BC0122 and BC5462 and BC0158 and unknown gene and BC3839 and BC5489 and unknown gene and (NP_833568.1 or BC3847) and BC5463 | -
Boundary reactions, cytosol, leaves the system: 2-(Hydroxymethyl)phenol; 4-Hydroxy-benzyl alcohol; 5-deoxyribose; 5-Methylthio-D-ribose; Hydroquinone; Biotin; teichuronic acid (GlcA + GalNac, 45 repeating unit).
Boundary reactions, cytosol, both ways: 4,5-dihydroxy-2,3-pentanedione; Produced biomass; Peptidoglycan polymer (n-1 subunits).
Boundary reactions, extracellular space, both ways: meso-2,6-Diaminoheptanedioate; 2-Hydroxyphenylacetate; 2-Oxobutanoate; 4-Aminobutanoate; 5-Aminosalicylic Acid (Mesalamine); 5-Fluorouracil; 5-Methylthioadenosine; chenodeoxycholate; L-cysteate(1-); Tyr-194 of apo-glycogenin protein (primer for glycogen synthesis); Acetate; N-Acetyl-5-Aminosalicylic Acid; Acetaldehyde; N-acetyl-D-glucosamine; N-Acetylisoniazid; (R)-Acetoin; Adenosine; D-alanine; L-alanine; L-alanyl-L-aspartate; L-alanyl-L-glutamine; L-alanyl-L-glutamate; L-alanylglycine; L-alanyl-L-histidine; L-alanyl-L-leucine; L-alanyl-L-threonine; Arbutin; L-arginine; Arsenobetaine; L-asparagine; arsenite; arsenate; L-aspartate; (R)-3-hydroxybutyrate; R R 2 3 Butanediol; Biotin; butanesulfonate; benzoate; Benzamide; calcium(2+); Cadmium; cellobiose; L-cysteinylglycine; Choline; Cholate; Citrate; Chloride; Carbon dioxide; Co2+; crotonobetaine; Cu2+; L-cysteine; deoxycholic acid; Dextrin; Gemcitabine; 2,2-Difluorodeoxyuridine; glycochenodeoxycholate; 2-deoxy-D-ribose; ethanesulfonate; Ethanol; 5-Fluorocytosine; Fe2+; Fe3+; Ferrichrome; Formate; D-Fructose; galactitol; D-Glucosamine; gamma-butyrobetaine; glycolaldehyde; glycocholate; D-glucose; D-gluconate; L-glutamine; L-glutamate; Glycine; Glycyl-L-asparagine; Glycyl-L-aspartate; glycine betaine; Glycerol; Glycerol 3-phosphate; Gly-Cys; Glycyl-L-glutamine; Glycyl-L-glutamate; glycogen, structure 2 (glycogenin-1,6-{7[1,4-Glc], 4[1,4-Glc]}); glycogen, structure 4 (glycogenin-1,6-{2[1,4-Glc], [1,4-Glc]}); glycogen, structure 5 (glycogenin-2[1,4-Glc]); Glycylleucine; Glycyl-L-methionine; Glycylphenylalanine; Glycylproline; Glycyl-L-tyrosine; proton; Water; Hydrogen sulfide; hexanesulfonate; Hg2+; L-histidine; Hypoxanthine; L-isoleucine; Isethionic acid; Isoniazid; potassium; Kestose (2 fru, 1 glc inulin-type fructo-oligosaccharide); Kestopentaose (4 fru, 1 glc inulin-type fructo-oligosaccharide); Kestotetraose (3 fru, 1 glc inulin-type fructo-oligosaccharide); D-lactate; L-lactate; L-leucine; L-lysine; Maltose; Maltohexaose; maltotriose; D-Mannose; methanol; D-Methionine; L-methionine; L-methionyl-L-alanine; L-methionine-R-sulfoxide; L-Methionine Sulfoxide; magnesium; Mn2+; D-Mannitol; Molybdate; 3-(n-Morpholino)Propanesulfonic Acid; Menaquinone 7; Menaquinone 8; methanesulfonate; Sodium; Ammonium; Nitrite; Nitrate; O2; Ornithine; Orotate; oxalate(2-); Lead; L-phenylalanine; Protoheme; hydrogenphosphate; (R)-Pantothenate; Diphosphate; L-proline; Putrescine; Pyruvate; R406; R788 (Fostamatinib); D-ribose; Riboflavin; Salicin.
Boundary reactions, extracellular space, both ways: D-glucitol; D-serine; L-serine; sulfate; Spermidine; starch, structure 1 (1,6-{7[1,4-Glc], 4[1,4-Glc]}); starch, structure 2 (1,6-{2[1,4-Glc], [1,4-Glc]}); Succinate; Sucrose; sulfoacetate; Taurine; taurocholate; taurochenodeoxycholate; Taurodeoxycholic acid; Thiamin; L-threonine; Trehalose; L-tryptophan; thiosulfate(2-); L-tyrosine; uracil; L-valine; Xanthine; Zinc.